One subsystem of NP_bin_67_pep (JianfengLiu1/Biohydrogen_GEMs_iMeta), a genome-scale metabolic model of an organism or community that the file does not name: 4 reactions and 2 genes.
The model file names no subsystems; reactions are grouped by the subsystem or pathway that their identifiers have in BiGG, VMH, KEGG or MetaCyc, so a group may be only a fragment of its pathway.

- 3-Hydroxypropanal + H+ + Nicotinamide adenine dinucleotide - reduced <=> 1,3-Propanediol + Nicotinamide adenine dinucleotide in the cytosol. 1,3-propanediol dehydrogenase (EC 1.1.1.202), encoded by NP_bin_67_GM000287.
- (S)-2-Acetolactate + H+ + 0.5 O2 => CO2 + Diacetyl + H2O in the cytosol. Oxidative decarboxylation of acetolacate chemical, no gene assigned.
- Butanoyl-CoA <=> Isobutyryl-CoA in the cytosol. Isobutyryl-CoA mutase (EC 5.4.99.13), no gene assigned.
- ATP + Phosphate + Pyruvate => AMP + H+ + Phosphoenolpyruvate + Diphosphate in the cytosol. Pyruvate,phosphate dikinase. (EC 2.7.9.1), encoded by NP_bin_67_GM001501.

Genes: NP_bin_67_GM000287, NP_bin_67_GM001501

Subsystem: Central Metabolism